2702.168 (emmamglass/bacterialvaginosis_interactions): D-Glutamine and D-glutamate metabolism
Organism: Gardnerella vaginalis
3 reactions and 5 genes.
The model file names no subsystems; reactions are grouped by the subsystem or pathway that their identifiers have in BiGG, VMH, KEGG or MetaCyc, so a group may be only a fragment of its pathway.
Identifiers like gvg:HMPREF0421_20475 are KEGG genes, often of other species, which seem to stand in for this genome's matching genes.

reaction | equation | compartment | EC | gene rule | PMID
UDP-N-acetylmuramate:L-alanine ligase (ADP-forming) | L-Alanine + UDP-MurNAc + ATP → UDP-N-acetylmuramoyl-L-alanine + ADP + Phosphate + H+ | cytosol | 6.3.2.8 | gvg:HMPREF0421_20475 or ndk:I601_2734 | -
UDP-N-acetylmuramoyl-L-alanine:D-glutamate ligase(ADP-forming) | D-Glutamate + UDP-N-acetylmuramoyl-L-alanine + ATP → UDP-N-acetylmuramoyl-L-alanyl-D-glutamate + ADP + Phosphate + H+ | cytosol | 6.3.2.9 | jli:EXU32_08840 or gvg:HMPREF0421_20472 | -
Glutamate Racemase | L-Glutamate ⇌ D-Glutamate | cytosol | 5.1.1.3 | gvg:HMPREF0421_20490 | -

Genes: gvg:HMPREF0421_20475, ndk:I601_2734, jli:EXU32_08840, gvg:HMPREF0421_20472, gvg:HMPREF0421_20490